Metabolic pathways - Burkholderia arboris (part 3 of 11)
KEGG pathway bari01100
Organism: Burkholderia arboris (Prokaryotes > Bacteria > Betaproteobacteria > Burkholderia)
The steps and any description are KEGG's general ones. This genome's genes are matched to them by orthology.

NAD biosynthesis, aspartate => quinolinate => NAD (module M00115, complete in this genome):
Step 5: Deamino-NAD+ <=> NAD+. ATP + Deamino-NAD+ + Ammonia <=> AMP + Diphosphate + NAD+ (R00189, EC 6.3.1.5). Catalysed by NAD+ synthase: nadE (NLX30_24755). Alternatively: ATP + Deamino-NAD+ + L-Glutamine + H2O <=> AMP + Diphosphate + NAD+ + L-Glutamate (R00257, EC 6.3.5.1). Catalysed by NAD+ synthase (glutamine-hydrolysing): NLX30_14225.

Benzoate degradation, benzoate => catechol / methylbenzoate => methylcatechol (module M00551, complete in this genome):
Step 1: Benzoate <=> (1R,6S)-1,6-Dihydroxycyclohexa-2,4-diene-1-carboxylate. Benzoate + NADH + H+ + Oxygen <=> (1R,6S)-1,6-Dihydroxycyclohexa-2,4-diene-1-carboxylate + NAD+ (R05621, EC 1.14.12.10). Catalysed by benzoate/toluate 1,2-dioxygenase subunit alpha: NLX30_38115; benzoate/toluate 1,2-dioxygenase subunit beta: benB (NLX30_38110); benzoate/toluate 1,2-dioxygenase reductase component: benC (NLX30_38105).
Step 2: (1R,6S)-1,6-Dihydroxycyclohexa-2,4-diene-1-carboxylate <=> Catechol. (1R,6S)-1,6-Dihydroxycyclohexa-2,4-diene-1-carboxylate + NAD+ <=> Catechol + NADH + CO2 + H+ (R00813, EC 1.3.1.25). Catalysed by dihydroxycyclohexadiene carboxylate dehydrogenase: benD (NLX30_38100).
Step 3: New starting compound: Toluate <=> cis-1,2-Dihydroxy-4-methylcyclohexa-3,5-diene-1-carboxylate. Toluate + Oxygen + NADH + H+ <=> cis-1,2-Dihydroxy-4-methylcyclohexa-3,5-diene-1-carboxylate + NAD+ (R05290, EC 1.14.12.-). Catalysed by benzoate/toluate 1,2-dioxygenase subunit alpha: NLX30_38115; benzoate/toluate 1,2-dioxygenase subunit beta: benB; benzoate/toluate 1,2-dioxygenase reductase component: benC.
Step 4: cis-1,2-Dihydroxy-4-methylcyclohexa-3,5-diene-1-carboxylate <=> 4-Methylcatechol. cis-1,2-Dihydroxy-4-methylcyclohexa-3,5-diene-1-carboxylate + NAD+ <=> 4-Methylcatechol + CO2 + NADH + H+ (R05292, EC 1.3.1.67). Catalysed by dihydroxycyclohexadiene carboxylate dehydrogenase: benD.
Step 5: New starting compound: o-Toluate <=> 1,2-Dihydroxy-6-methylcyclohexa-3,5-dienecarboxylate. o-Toluate + Oxygen + NADH + H+ <=> 1,2-Dihydroxy-6-methylcyclohexa-3,5-dienecarboxylate + NAD+ (R05428, EC 1.14.12.-). Catalysed by benzoate/toluate 1,2-dioxygenase subunit alpha: NLX30_38115; benzoate/toluate 1,2-dioxygenase subunit beta: benB; benzoate/toluate 1,2-dioxygenase reductase component: benC.
Step 6: 1,2-Dihydroxy-6-methylcyclohexa-3,5-dienecarboxylate <=> 2,3-Dihydroxytoluene. 1,2-Dihydroxy-6-methylcyclohexa-3,5-dienecarboxylate + NAD+ <=> 2,3-Dihydroxytoluene + NADH + CO2 + H+ (R05314, EC 1.3.1.68). Catalysed by dihydroxycyclohexadiene carboxylate dehydrogenase: benD.
Step 7: New starting compound: m-Methylbenzoate <=> 1,6-Dihydroxy-5-methylcyclohexa-2,4-dienecarboxylate. m-Methylbenzoate + NADH + Oxygen + H+ <=> 1,6-Dihydroxy-5-methylcyclohexa-2,4-dienecarboxylate + NAD+ (R05665, EC 1.14.12.-). Catalysed by benzoate/toluate 1,2-dioxygenase subunit alpha: NLX30_38115; benzoate/toluate 1,2-dioxygenase subunit beta: benB; benzoate/toluate 1,2-dioxygenase reductase component: benC.
Step 8: 1,6-Dihydroxy-5-methylcyclohexa-2,4-dienecarboxylate <=> 2,3-Dihydroxytoluene. 1,6-Dihydroxy-5-methylcyclohexa-2,4-dienecarboxylate + NAD+ <=> 2,3-Dihydroxytoluene + CO2 + NADH + H+ (R05309, EC 1.3.1.-). Catalysed by dihydroxycyclohexadiene carboxylate dehydrogenase: benD.

PreQ1 biosynthesis, GTP => 7-Aminomethyl-7-deazaguanine (module M00988, complete in this genome):
Step 1: GTP <=> Formamidopyrimidine nucleoside triphosphate. Reaction R00428 (folE, NLX30_28820, folE2), as in step 1 of module M00126.
Step 2: Formamidopyrimidine nucleoside triphosphate <=> 2,5-Diaminopyrimidine nucleoside triphosphate. Reaction R05046 (folE, NLX30_28820, folE2), as in step 2 of module M00126.
Step 3: 2,5-Diaminopyrimidine nucleoside triphosphate <=> 2,5-Diamino-6-(5'-triphosphoryl-3',4'-trihydroxy-2'-oxopentyl)-amino-4-oxopyrimidine. Reaction R05048 (folE, NLX30_28820, folE2), as in step 3 of module M00126.
Step 4: 2,5-Diamino-6-(5'-triphosphoryl-3',4'-trihydroxy-2'-oxopentyl)-amino-4-oxopyrimidine <=> 7,8-Dihydroneopterin 3'-triphosphate. Reaction R04639 (folE, NLX30_28820, folE2), as in step 4 of module M00126.
Step 5: 7,8-Dihydroneopterin 3'-triphosphate <=> 6-Carboxy-5,6,7,8-tetrahydropterin. 7,8-Dihydroneopterin 3'-triphosphate + H2O <=> 6-Carboxy-5,6,7,8-tetrahydropterin + Acetaldehyde + Triphosphate (R09959, EC 4.1.2.50). Catalysed by 6-pyruvoyltetrahydropterin/6-carboxytetrahydropterin synthase: queD (NLX30_17825), NLX30_24475.
Step 6: 6-Carboxy-5,6,7,8-tetrahydropterin <=> 7-Carboxy-7-carbaguanine. 6-Carboxy-5,6,7,8-tetrahydropterin <=> 7-Carboxy-7-carbaguanine + Ammonia (R10002, EC 4.3.99.3). Catalysed by 7-carboxy-7-deazaguanine synthase: queE (NLX30_17830).
Step 7: 7-Carboxy-7-carbaguanine <=> 7-Cyano-7-carbaguanine. 2 ATP + Ammonia + 7-Carboxy-7-carbaguanine <=> 2 AMP + 2 Diphosphate + 7-Cyano-7-carbaguanine (R09978, EC 6.3.4.20). Catalysed by 7-cyano-7-deazaguanine synthase: queC (NLX30_17835), NLX30_25980.
Step 8: 7-Cyano-7-carbaguanine <=> 7-Aminomethyl-7-carbaguanine. 7-Aminomethyl-7-carbaguanine + 2 NADP+ <=> 7-Cyano-7-carbaguanine + 2 NADPH + 2 H+ (R07605, EC 1.7.1.13). Catalysed by 7-cyano-7-deazaguanine reductase: queF (NLX30_15870).

Shikimate pathway, phosphoenolpyruvate + erythrose-4P => chorismate (module M00022, complete in this genome):
Step 1: Phosphoenolpyruvate + D-Erythrose 4-phosphate <=> 2-Dehydro-3-deoxy-D-arabino-heptonate 7-phosphate. Phosphoenolpyruvate + D-Erythrose 4-phosphate + H2O <=> 2-Dehydro-3-deoxy-D-arabino-heptonate 7-phosphate + Orthophosphate (R01826, EC 2.5.1.54). Catalysed by 3-deoxy-7-phosphoheptulonate synthase: aroG (NLX30_03565), NLX30_23380, NLX30_26730.
Step 2: 2-Dehydro-3-deoxy-D-arabino-heptonate 7-phosphate <=> 3-Dehydroquinate. 2-Dehydro-3-deoxy-D-arabino-heptonate 7-phosphate <=> 3-Dehydroquinate + Orthophosphate (R03083, EC 4.2.3.4). Catalysed by 3-dehydroquinate synthase: aroB (NLX30_01805).
Step 3: 3-Dehydroquinate <=> 3-Dehydroshikimate. 3-Dehydroquinate <=> 3-Dehydroshikimate + H2O (R03084, EC 4.2.1.10). Catalysed by 3-dehydroquinate dehydratase II: aroQ (NLX30_02885), aroQ (NLX30_24600).
Step 4: 3-Dehydroshikimate <=> Shikimate. Shikimate + NADP+ <=> 3-Dehydroshikimate + NADPH + H+ (R02413, EC 1.1.1.25). Catalysed by shikimate dehydrogenase: aroE (NLX30_02915).
Step 5: Shikimate <=> Shikimate 3-phosphate. ATP + Shikimate <=> ADP + Shikimate 3-phosphate (R02412, EC 2.7.1.71). Catalysed by shikimate kinase: aroK (NLX30_01800), NLX30_26770.
Step 6: Shikimate 3-phosphate <=> 5-O-(1-Carboxyvinyl)-3-phosphoshikimate. Phosphoenolpyruvate + Shikimate 3-phosphate <=> Orthophosphate + 5-O-(1-Carboxyvinyl)-3-phosphoshikimate (R03460, EC 2.5.1.19). Catalysed by 3-phosphoshikimate 1-carboxyvinyltransferase: aroA (NLX30_05320).
Step 7: 5-O-(1-Carboxyvinyl)-3-phosphoshikimate <=> Chorismate. 5-O-(1-Carboxyvinyl)-3-phosphoshikimate <=> Chorismate + Orthophosphate (R01714, EC 4.2.3.5). Catalysed by chorismate synthase: aroC (NLX30_07855).

Trans-cinnamate degradation, trans-cinnamate => acetyl-CoA (module M00545, complete in this genome):
Step 1: trans-Cinnamate <=> cis-3-(3-Carboxyethenyl)-3,5-cyclohexadiene-1,2-diol. trans-Cinnamate + Oxygen + NADH + H+ <=> cis-3-(3-Carboxyethenyl)-3,5-cyclohexadiene-1,2-diol + NAD+ (R06783, EC 1.14.12.19). Catalysed by 3-phenylpropionate/trans-cinnamate dioxygenase ferredoxin reductase component: NLX30_15590, NLX30_28185, NLX30_38950; 3-phenylpropionate/trans-cinnamate dioxygenase ferredoxin component: NLX30_15595, NLX30_28125, NLX30_38955.
Step 2: cis-3-(3-Carboxyethenyl)-3,5-cyclohexadiene-1,2-diol <=> trans-2,3-Dihydroxycinnamate. Reaction R06785. No gene is listed for this step.
Step 3: From the substrate of step 1: trans-Cinnamate <=> trans-3-Hydroxycinnamate. Reaction R06781. No gene is listed for this step.
Step 4: trans-3-Hydroxycinnamate <=> trans-2,3-Dihydroxycinnamate. trans-3-Hydroxycinnamate + Oxygen + NADH + H+ <=> trans-2,3-Dihydroxycinnamate + H2O + NAD+ (R06787, EC 1.14.13.127). Catalysed by 3-(3-hydroxy-phenyl)propionate hydroxylase: NLX30_04005, NLX30_05035, NLX30_07000, NLX30_34960, NLX30_35020.
Step 5: trans-2,3-Dihydroxycinnamate <=> 2-Hydroxy-6-ketononatrienedioate. trans-2,3-Dihydroxycinnamate + Oxygen <=> 2-Hydroxy-6-ketononatrienedioate (R06788, EC 1.13.11.16). Catalysed by 2,3-dihydroxyphenylpropionate 1,2-dioxygenase: NLX30_34965.
Step 6: 2-Hydroxy-6-ketononatrienedioate <=> 2-Hydroxy-2,4-pentadienoate. 2-Hydroxy-6-ketononatrienedioate + H2O <=> 2-Hydroxy-2,4-pentadienoate + Fumarate (R06789, EC 3.7.1.14). Catalysed by 2-hydroxy-6-oxonona-2,4-dienedioate hydrolase: NLX30_34990.
Step 7: 2-Hydroxy-2,4-pentadienoate <=> 4-Hydroxy-2-oxopentanoate. 2-Hydroxy-2,4-pentadienoate + H2O <=> 4-Hydroxy-2-oxopentanoate (R02601, EC 4.2.1.80). Catalysed by 2-keto-4-pentenoate hydratase: NLX30_22000, mhpD (NLX30_34970), NLX30_35025, NLX30_35135; 2-oxopent-4-enoate/cis-2-oxohex-4-enoate hydratase: dmpE (NLX30_30185).
Step 8: 4-Hydroxy-2-oxopentanoate <=> Acetaldehyde. Acetaldehyde + Pyruvate <=> 4-Hydroxy-2-oxopentanoate (R00750, EC 4.1.3.39). Catalysed by 4-hydroxy 2-oxovalerate aldolase: dmpG (NLX30_34980), dmpG (NLX30_35035), dmpG (NLX30_35145); 4-hydroxy-2-oxovalerate/4-hydroxy-2-oxohexanoate aldolase: dmpG (NLX30_30175).
Step 9: Acetaldehyde <=> Acetyl-CoA. Acetaldehyde + CoA + NAD+ <=> Acetyl-CoA + NADH + H+ (R00228, EC 1.2.1.10). Catalysed by acetaldehyde dehydrogenase: NLX30_34975, NLX30_35030, NLX30_35140; acetaldehyde/propanal dehydrogenase: NLX30_30180.

Betaine degradation, bacteria, betaine => pyruvate (module M00975, complete in this genome):
Step 1: Betaine <=> N,N-Dimethylglycine. Betaine + NADH + H+ + Oxygen <=> N,N-Dimethylglycine + NAD+ + Formaldehyde + H2O (R13016, EC 1.14.13.251). Catalysed by glycine betaine monooxygenase A: NLX30_25630; glycine betaine monooxygenase B: NLX30_25635.
Step 2: N,N-Dimethylglycine <=> Sarcosine. N,N-Dimethylglycine + 2 Oxidized ferredoxin + H2O <=> Sarcosine + Formaldehyde + 2 Reduced ferredoxin + 2 H+ (R13028, EC 1.5.7.3). Catalysed by N,N-dimethylglycine/sarcosine dehydrogenase: NLX30_25610; N,N-dimethylglycine/sarcosine dehydrogenase ferredoxin subunit: NLX30_25615; N,N-dimethylglycine/sarcosine catabolism electron transfer flavoprotein subunit alpha: NLX30_25620; N,N-dimethylglycine/sarcosine catabolism electron transfer flavoprotein subunit beta: NLX30_25625.
Step 3: Sarcosine <=> Glycine. Sarcosine + H2O + Oxygen <=> Glycine + Formaldehyde + Hydrogen peroxide (R00610, EC 1.5.3.1). Catalysed by sarcosine oxidase, subunit alpha: NLX30_25260; sarcosine oxidase, subunit beta: NLX30_25250; sarcosine oxidase, subunit delta: NLX30_25255; sarcosine oxidase, subunit gamma: NLX30_25265. Alternatively: Sarcosine + Tetrahydrofolate + Oxygen <=> Glycine + 5,10-Methylenetetrahydrofolate + Hydrogen peroxide (R12967, EC 1.5.3.24). Catalysed by sarcosine oxidase, subunit alpha: NLX30_25260; sarcosine oxidase, subunit beta: NLX30_25250; sarcosine oxidase, subunit delta: NLX30_25255; sarcosine oxidase, subunit gamma: NLX30_25265. Alternatively: Sarcosine + 2 Oxidized ferredoxin + H2O <=> Glycine + Formaldehyde + 2 Reduced ferredoxin + 2 H+ (R13029, EC 1.5.7.3). Catalysed by N,N-dimethylglycine/sarcosine dehydrogenase: NLX30_25610; N,N-dimethylglycine/sarcosine dehydrogenase ferredoxin subunit: NLX30_25615; N,N-dimethylglycine/sarcosine catabolism electron transfer flavoprotein subunit alpha: NLX30_25620; N,N-dimethylglycine/sarcosine catabolism electron transfer flavoprotein subunit beta: NLX30_25625.
Step 4: Glycine <=> L-Serine. 5,10-Methylenetetrahydrofolate + Glycine + H2O <=> Tetrahydrofolate + L-Serine (R00945, EC 2.1.2.1). Catalysed by glycine hydroxymethyltransferase: NLX30_03930, NLX30_20705, NLX30_25595.
Step 5: L-Serine <=> Pyruvate. L-Serine <=> Pyruvate + Ammonia (R00220, EC 4.3.1.17, 4.3.1.19). Catalysed by L-serine dehydratase: NLX30_00695, NLX30_25245; threonine dehydratase: NLX30_11395, ilvA (NLX30_15865); L-serine/L-threonine ammonia-lyase: NLX30_06495.

UDP-MurNAc biosynthesis, Fru-6P => UDP-MurNAc (module M00995, complete in this genome):
Step 1: D-Fructose 6-phosphate <=> D-Glucosamine 6-phosphate. L-Glutamine + D-Fructose 6-phosphate <=> L-Glutamate + D-Glucosamine 6-phosphate (R00768, EC 2.6.1.16). Catalysed by glutamine---fructose-6-phosphate transaminase (isomerizing): glmS (NLX30_06880), NLX30_16320, glmS (NLX30_17150), glmS (NLX30_20560), glmS (NLX30_32540).
Step 2: D-Glucosamine 6-phosphate <=> alpha-D-Glucosamine 1-phosphate. alpha-D-Glucosamine 1-phosphate <=> D-Glucosamine 6-phosphate (R02060, EC 5.4.2.10). Catalysed by phosphoglucosamine mutase: glmM (NLX30_06700).
Step 3: alpha-D-Glucosamine 1-phosphate <=> N-Acetyl-alpha-D-glucosamine 1-phosphate. Acetyl-CoA + alpha-D-Glucosamine 1-phosphate <=> CoA + N-Acetyl-alpha-D-glucosamine 1-phosphate (R05332, EC 2.3.1.157). Catalysed by bifunctional UDP-N-acetylglucosamine pyrophosphorylase / glucosamine-1-phosphate N-acetyltransferase: glmU (NLX30_17145).
Step 4: N-Acetyl-alpha-D-glucosamine 1-phosphate <=> UDP-N-acetyl-alpha-D-glucosamine. UTP + N-Acetyl-alpha-D-glucosamine 1-phosphate <=> Diphosphate + UDP-N-acetyl-alpha-D-glucosamine (R00416, EC 2.7.7.23). Catalysed by bifunctional UDP-N-acetylglucosamine pyrophosphorylase / glucosamine-1-phosphate N-acetyltransferase: glmU.
Step 5: UDP-N-acetyl-alpha-D-glucosamine <=> UDP-N-acetyl-3-(1-carboxyvinyl)-D-glucosamine. Phosphoenolpyruvate + UDP-N-acetyl-alpha-D-glucosamine <=> UDP-N-acetyl-3-(1-carboxyvinyl)-D-glucosamine + Orthophosphate (R00660, EC 2.5.1.7). Catalysed by UDP-N-acetylglucosamine 1-carboxyvinyltransferase: murA (NLX30_01965), NLX30_30910.
Step 6: UDP-N-acetyl-3-(1-carboxyvinyl)-D-glucosamine <=> UDP-N-acetylmuramate. UDP-N-acetylmuramate + NAD+ <=> UDP-N-acetyl-3-(1-carboxyvinyl)-D-glucosamine + NADH + H+ (R03191, EC 1.3.1.98). Catalysed by UDP-N-acetylmuramate dehydrogenase: murB (NLX30_14965). Alternatively: UDP-N-acetylmuramate + NADP+ <=> UDP-N-acetyl-3-(1-carboxyvinyl)-D-glucosamine + NADPH + H+ (R03192, EC 1.3.1.98). Catalysed by UDP-N-acetylmuramate dehydrogenase: murB.

Tryptophan biosynthesis, chorismate => tryptophan (module M00023, complete in this genome):
Step 1: Chorismate <=> Anthranilate. Chorismate + Ammonia <=> Anthranilate + Pyruvate + H2O (R00985, EC 4.1.3.27). Catalysed by anthranilate synthase component I: trpE (NLX30_02505); anthranilate synthase component II: NLX30_02500. Alternatively: Chorismate + L-Glutamine <=> Anthranilate + Pyruvate + L-Glutamate (R00986, EC 4.1.3.27). Catalysed by anthranilate synthase component I: trpE; anthranilate synthase component II: NLX30_02500.
Step 2: Anthranilate <=> N-(5-Phospho-D-ribosyl)anthranilate. N-(5-Phospho-D-ribosyl)anthranilate + Diphosphate <=> Anthranilate + 5-Phospho-alpha-D-ribose 1-diphosphate (R01073, EC 2.4.2.18). Catalysed by anthranilate phosphoribosyltransferase: trpD (NLX30_02495).
Step 3: N-(5-Phospho-D-ribosyl)anthranilate <=> 1-(2-Carboxyphenylamino)-1-deoxy-D-ribulose 5-phosphate (R03509, EC 5.3.1.24). Catalysed by phosphoribosylanthranilate isomerase: NLX30_33465.
Step 4: 1-(2-Carboxyphenylamino)-1-deoxy-D-ribulose 5-phosphate <=> Indoleglycerol phosphate. 1-(2-Carboxyphenylamino)-1-deoxy-D-ribulose 5-phosphate <=> Indoleglycerol phosphate + CO2 + H2O (R03508, EC 4.1.1.48). Catalysed by indole-3-glycerol phosphate synthase: trpC (NLX30_02490).
Step 5: Indoleglycerol phosphate <=> L-Tryptophan. L-Serine + Indoleglycerol phosphate <=> L-Tryptophan + D-Glyceraldehyde 3-phosphate + H2O (R02722, EC 4.2.1.20). Catalysed by tryptophan synthase alpha chain: trpA (NLX30_33450); tryptophan synthase beta chain: trpB (NLX30_33460).

Ornithine biosynthesis, glutamate => ornithine (module M00028, complete in this genome):
Step 1: L-Glutamate <=> N-Acetyl-L-glutamate. Acetyl-CoA + L-Glutamate <=> CoA + N-Acetyl-L-glutamate (R00259, EC 2.3.1.1). Catalysed by glutamate N-acetyltransferase / amino-acid N-acetyltransferase: argJ (NLX30_02705); amino-acid N-acetyltransferase: argA (NLX30_12585).
Step 2: N-Acetyl-L-glutamate <=> N-Acetyl-L-glutamate 5-phosphate. ATP + N-Acetyl-L-glutamate <=> ADP + N-Acetyl-L-glutamate 5-phosphate (R02649, EC 2.7.2.8). Catalysed by acetylglutamate kinase: argB (NLX30_17720), NLX30_20180.
Step 3: N-Acetyl-L-glutamate 5-phosphate <=> N-Acetyl-L-glutamate 5-semialdehyde. N-Acetyl-L-glutamate 5-semialdehyde + Orthophosphate + NADP+ <=> N-Acetyl-L-glutamate 5-phosphate + NADPH + H+ (R03443, EC 1.2.1.38). Catalysed by N-acetyl-gamma-glutamyl-phosphate reductase: argC (NLX30_01355), argC (NLX30_22815).
Step 4: N-Acetyl-L-glutamate 5-semialdehyde <=> N-Acetylornithine. N-Acetylornithine + 2-Oxoglutarate <=> N-Acetyl-L-glutamate 5-semialdehyde + L-Glutamate (R02283, EC 2.6.1.11). Catalysed by acetylornithine/N-succinyldiaminopimelate aminotransferase: NLX30_14630.
Step 5: N-Acetylornithine <=> L-Ornithine. N-Acetylornithine + H2O <=> Acetate + L-Ornithine (R00669, EC 3.5.1.16). Catalysed by acetylornithine deacetylase: argE (NLX30_11390), argE (NLX30_38365). Alternatively: N-Acetylornithine + L-Glutamate <=> L-Ornithine + N-Acetyl-L-glutamate (R02282, EC 2.3.1.35). Catalysed by glutamate N-acetyltransferase / amino-acid N-acetyltransferase: argJ.

Pyrimidine degradation, uracil => beta-alanine, thymine => 3-aminoisobutanoate (module M00046, complete in this genome):
Step 1: Uracil <=> 5,6-Dihydrouracil. 5,6-Dihydrouracil + NAD+ <=> Uracil + NADH + H+ (R00977, EC 1.3.1.1). Catalysed by dihydropyrimidine dehydrogenase (NAD+) subunit PreT: NLX30_34310; dihydropyrimidine dehydrogenase (NAD+) subunit PreA: preA (NLX30_34305).
Step 2: 5,6-Dihydrouracil <=> 3-Ureidopropionate. 5,6-Dihydrouracil + H2O <=> 3-Ureidopropionate (R02269, EC 3.5.2.2). Catalysed by dihydropyrimidinase: hydA (NLX30_23225), hydA (NLX30_34295).
Step 3: 3-Ureidopropionate <=> beta-Alanine. 3-Ureidopropionate + H2O <=> beta-Alanine + CO2 + Ammonia (R00905, EC 3.5.1.6). Catalysed by beta-ureidopropionase / N-carbamoyl-L-amino-acid hydrolase: NLX30_06450, NLX30_21540, NLX30_21940, NLX30_32565, NLX30_34315.
Step 4: New starting compound: Thymine <=> (R)-5,6-Dihydrothymine. (R)-5,6-Dihydrothymine + NAD+ <=> Thymine + NADH + H+ (R11026, EC 1.3.1.1). Catalysed by dihydropyrimidine dehydrogenase (NAD+) subunit PreT: NLX30_34310; dihydropyrimidine dehydrogenase (NAD+) subunit PreA: preA.
Step 5: (R)-5,6-Dihydrothymine <=> (R)-3-Ureidoisobutyrate. (R)-5,6-Dihydrothymine + H2O <=> (R)-3-Ureidoisobutyrate (R03055, EC 3.5.2.2). Catalysed by dihydropyrimidinase: hydA.
Step 6: (R)-3-Ureidoisobutyrate <=> (R)-3-Amino-2-methylpropanoate. (R)-3-Ureidoisobutyrate + H2O <=> (R)-3-Amino-2-methylpropanoate + CO2 + Ammonia (R04666, EC 3.5.1.6). Catalysed by beta-ureidopropionase / N-carbamoyl-L-amino-acid hydrolase: NLX30_06450, NLX30_21540, NLX30_21940, NLX30_32565, NLX30_34315.

Glyoxylate cycle (module M00012, complete in this genome):
Step 1: Acetyl-CoA + Oxaloacetate <=> Citrate. Reaction R00351 (NLX30_14855, NLX30_28480, gltA, prpC), as in step 1 of module M00009.
Step 2: Citrate <=> cis-Aconitate. Reaction R01325 (acnA, acnB), as in step 2 of module M00009.
Step 3: cis-Aconitate <=> Isocitrate. Reaction R01900 (acnA, acnB), as in step 2 of module M00009.
Step 4: Isocitrate <=> Glyoxylate. Isocitrate <=> Succinate + Glyoxylate (R00479, EC 4.1.3.1). Catalysed by isocitrate/methylisocitrate lyase: aceA, NLX30_30360.
Step 5: Acetyl-CoA + Glyoxylate <=> (S)-Malate. (S)-Malate + CoA <=> Acetyl-CoA + H2O + Glyoxylate (R00472, EC 2.3.3.9). Catalysed by malate synthase: aceB (NLX30_11930), NLX30_23015.
Step 6: (S)-Malate <=> Oxaloacetate. Reaction R00342 (NLX30_33620), as in step 10 of module M00009.

Threonine biosynthesis, aspartate => homoserine => threonine (module M00018, complete in this genome):
Step 1: L-Aspartate <=> 4-Phospho-L-aspartate. Reaction R00480 (NLX30_12100), as in step 1 of module M00016.
Step 2: 4-Phospho-L-aspartate <=> L-Aspartate 4-semialdehyde. Reaction R02291 (asd), as in step 2 of module M00016.
Step 3: L-Aspartate 4-semialdehyde <=> L-Homoserine. L-Homoserine + NAD+ <=> L-Aspartate 4-semialdehyde + NADH + H+ (R01773, EC 1.1.1.3). Catalysed by homoserine dehydrogenase: NLX30_10910. Alternatively: L-Homoserine + NADP+ <=> L-Aspartate 4-semialdehyde + NADPH + H+ (R01775, EC 1.1.1.3). Catalysed by homoserine dehydrogenase: NLX30_10910.
Step 4: L-Homoserine <=> O-Phospho-L-homoserine. ATP + L-Homoserine <=> ADP + O-Phospho-L-homoserine (R01771, EC 2.7.1.39). Catalysed by homoserine kinase type II: NLX30_33995.
Step 5: O-Phospho-L-homoserine <=> L-Threonine. O-Phospho-L-homoserine + H2O <=> L-Threonine + Orthophosphate (R01466, EC 4.2.3.1). Catalysed by threonine synthase: thrC (NLX30_10905).

Lycopene biosynthesis, geranylgeranyl-PP => lycopene (module M00097, complete in this genome):
Step 1: Geranylgeranyl diphosphate <=> Prephytoene diphosphate. 2 Geranylgeranyl diphosphate <=> Diphosphate + Prephytoene diphosphate (R02065, EC 2.5.1.32). Catalysed by 15-cis-phytoene synthase: hpnD (NLX30_11335).
Step 2: Prephytoene diphosphate <=> 15-cis-Phytoene. Prephytoene diphosphate <=> Diphosphate + 15-cis-Phytoene (R04218, EC 2.5.1.32). Catalysed by 15-cis-phytoene synthase: hpnD.
Step 3: 15-cis-Phytoene <=> 15,9'-dicis-Phytofluene. Reaction R09653. No gene is listed for this step.
Step 4: 15,9'-dicis-Phytofluene <=> 9,15,9'-tricis-zeta-Carotene. Reaction R09654. No gene is listed for this step.
Step 5: 9,15,9'-tricis-zeta-Carotene <=> 9,9'-dicis-zeta-Carotene. Reaction R09655. No gene is listed for this step.
Step 6: 9,9'-dicis-zeta-Carotene <=> 7,9,9'-tricis-Neurosporene. Reaction R09656. No gene is listed for this step.
Step 7: 7,9,9'-tricis-Neurosporene <=> 7,9,7',9'-tetracis-Lycopene. Reaction R09658. No gene is listed for this step.
Step 8: 7,9,7',9'-tetracis-Lycopene <=> Lycopene. Reaction R07512. No gene is listed for this step.
Step 9: From the product of step 2: 15-cis-Phytoene <=> all-trans-Phytofluene. 15-cis-Phytoene + Acceptor <=> all-trans-Phytofluene + Reduced acceptor (R09692, EC 1.3.99.28, 1.3.99.29, 1.3.99.31). Catalysed by phytoene desaturase: NLX30_20295.
Step 10: all-trans-Phytofluene <=> all-trans-zeta-Carotene. all-trans-Phytofluene + Acceptor <=> all-trans-zeta-Carotene + Reduced acceptor (R04787, EC 1.3.99.28, 1.3.99.29, 1.3.99.31). Catalysed by phytoene desaturase: NLX30_20295.
Step 11: all-trans-zeta-Carotene <=> all-trans-Neurosporene. all-trans-zeta-Carotene + Reduced acceptor + Oxygen <=> all-trans-Neurosporene + 2 H2O + Acceptor (R04798, EC 1.3.99.26, 1.3.99.28, 1.3.99.31). Catalysed by phytoene desaturase: NLX30_20295.
Step 12: all-trans-Neurosporene <=> Lycopene. all-trans-Neurosporene + Reduced acceptor + Oxygen <=> Lycopene + Acceptor + 2 H2O (R04800, EC 1.3.99.26, 1.3.99.31). Catalysed by phytoene desaturase: NLX30_20295.

Purine degradation, xanthine => urea (module M00546, complete in this genome):
Step 1: Xanthine <=> Urate. Xanthine + NAD+ + H2O <=> Urate + NADH + H+ (R02103, EC 1.17.1.4). Catalysed by xanthine dehydrogenase small subunit: xdhA (NLX30_04075); xanthine dehydrogenase large subunit: xdhB (NLX30_04080).
Step 2: Urate <=> 5-Hydroxyisourate. Urate + NADH + H+ + Oxygen <=> 5-Hydroxyisourate + NAD+ + H2O (R09514, EC 1.14.13.113). Catalysed by FAD-dependent urate hydroxylase: NLX30_19735.
Step 3: 5-Hydroxyisourate <=> 5-Hydroxy-2-oxo-4-ureido-2,5-dihydro-1H-imidazole-5-carboxylate. 5-Hydroxyisourate + H2O <=> 5-Hydroxy-2-oxo-4-ureido-2,5-dihydro-1H-imidazole-5-carboxylate (R06601, EC 3.5.2.17). Catalysed by 5-hydroxyisourate hydrolase: uraH (NLX30_04530), uraH (NLX30_04535), uraH (NLX30_11450).
Step 4: 5-Hydroxy-2-oxo-4-ureido-2,5-dihydro-1H-imidazole-5-carboxylate <=> (S)-Allantoin. 5-Hydroxy-2-oxo-4-ureido-2,5-dihydro-1H-imidazole-5-carboxylate <=> (S)-Allantoin + CO2 (R06604, EC 4.1.1.97). Catalysed by 2-oxo-4-hydroxy-4-carboxy-5-ureidoimidazoline decarboxylase: uraD (NLX30_04515), uraD (NLX30_11495).
Step 5: (S)-Allantoin <=> Allantoate. (S)-Allantoin + H2O <=> Allantoate (R02425, EC 3.5.2.5). Catalysed by allantoinase: NLX30_21945; allantoinase: puuE (NLX30_11500).
Step 6: Allantoate <=> Urea. Allantoate + H2O <=> (S)-Ureidoglycolate + Urea (R02422, EC 3.5.3.4). Catalysed by allantoicase: alc (NLX30_03095), alc (NLX30_11490).

Nicotinate degradation, nicotinate => fumarate (module M00622, complete in this genome):
Step 1: Nicotinate <=> 6-Hydroxynicotinate. Nicotinate + H2O + 2 Ferricytochrome <=> 6-Hydroxynicotinate + 2 Ferrocytochrome + 2 H+ (R09473, EC 1.17.2.1). Catalysed by nicotinate dehydrogenase subunit A: NLX30_32965; nicotinate dehydrogenase subunit B: NLX30_32960, NLX30_32995.
Step 2: 6-Hydroxynicotinate <=> 2,5-Dihydroxypyridine. 6-Hydroxynicotinate + NADH + Oxygen + H+ <=> 2,5-Dihydroxypyridine + NAD+ + CO2 + H2O (R08764, EC 1.14.13.114). Catalysed by 6-hydroxynicotinate 3-monooxygenase: NLX30_32970.
Step 3: 2,5-Dihydroxypyridine <=> N-Formylmaleamic acid. 2,5-Dihydroxypyridine + Oxygen <=> N-Formylmaleamic acid (R09125, EC 1.13.11.9). Catalysed by 2,5-dihydroxypyridine 5,6-dioxygenase: NLX30_32985, NLX30_38905.
Step 4: N-Formylmaleamic acid <=> Maleamate. N-Formylmaleamic acid + H2O <=> Maleamate + Formate (R09126, EC 3.5.1.106). Catalysed by N-formylmaleamate deformylase: NLX30_32980, NLX30_38910.
Step 5: Maleamate <=> Maleic acid. Maleic acid + Ammonia <=> Maleamate + H2O (R03540, EC 3.5.1.107). Catalysed by maleamate amidohydrolase: NLX30_32990, NLX30_38900.
Step 6: Maleic acid <=> Fumarate (R01087, EC 5.2.1.1). Catalysed by maleate isomerase: NLX30_23220, NLX30_25905, NLX30_32975, NLX30_38915.

Pyrimidine deoxyribonucleotide biosynthesis, UDP => dTTP (module M00938, complete in this genome):
Step 1: UDP <=> dUDP. Reaction R02018 (NLX30_02830, NLX30_02835), as in step 7 of module M00053.
Step 2: dUDP <=> dUTP. Reaction R02331 (ndk), as in step 8 of module M00053.
Step 3: dUTP <=> dUMP. dUTP + H2O <=> dUMP + Diphosphate (R02100, EC 3.6.1.23). Catalysed by dUTP diphosphatase: dut (NLX30_14750).
Step 4: dUMP <=> dTMP. dUMP + 5,10-Methylenetetrahydrofolate <=> Dihydrofolate + dTMP (R02101, EC 2.1.1.45). Catalysed by thymidylate synthase: NLX30_05525.
Step 5: dTMP <=> dTDP. ATP + dTMP <=> ADP + dTDP (R02094, EC 2.7.4.9). Catalysed by dTMP kinase: tmk (NLX30_11100).
Step 6: dTDP <=> dTTP. ATP + dTDP <=> ADP + dTTP (R02093, EC 2.7.4.6). Catalysed by nucleoside-diphosphate kinase: ndk.

Adenine ribonucleotide degradation, AMP => Urate (module M00958, complete in this genome):
Step 1: AMP <=> IMP. Reaction R00181. No gene is listed for this step.
Step 2: IMP <=> Inosine. IMP + H2O <=> Inosine + Orthophosphate (R01126, EC 3.1.3.5). Catalysed by 5'/3'-nucleotidase: surE (NLX30_10750), surE (NLX30_21500).
Step 3: From the substrate of step 1: AMP <=> Adenosine. AMP + H2O <=> Adenosine + Orthophosphate (R00183, EC 3.1.3.5). Catalysed by 5'/3'-nucleotidase: surE.
Step 4: Adenosine <=> Inosine. Adenosine + H2O <=> Inosine + Ammonia (R01560, EC 3.5.4.4). Catalysed by purine-nucleoside/S-methyl-5'-thioadenosine phosphorylase / adenosine deaminase: pgeF (NLX30_10590).
Step 5: Inosine <=> Hypoxanthine. Inosine + Orthophosphate <=> Hypoxanthine + alpha-D-Ribose 1-phosphate (R01863, EC 2.4.2.1). Catalysed by purine-nucleoside/S-methyl-5'-thioadenosine phosphorylase / adenosine deaminase: pgeF; purine/pyrimidine-nucleoside phosphorylase: NLX30_29520.
Step 6: Hypoxanthine <=> Xanthine. Hypoxanthine + NAD+ + H2O <=> Xanthine + NADH + H+ (R01768, EC 1.17.1.4). Catalysed by xanthine dehydrogenase small subunit: xdhA; xanthine dehydrogenase large subunit: xdhB.
Step 7: Xanthine <=> Urate. Reaction R02103 (xdhA, xdhB), as in step 1 of module M00546.

Guanine ribonucleotide biosynthesis, IMP => GDP,GTP (module M00050, complete in this genome):
Step 1: IMP <=> Xanthosine 5'-phosphate. IMP + NAD+ + H2O <=> Xanthosine 5'-phosphate + NADH + H+ (R01130, EC 1.1.1.205). Catalysed by IMP dehydrogenase: guaB (NLX30_11625).
Step 2: Xanthosine 5'-phosphate <=> GMP. ATP + Xanthosine 5'-phosphate + Ammonia <=> AMP + Diphosphate + GMP (R01230, EC 6.3.5.2). Catalysed by GMP synthase (glutamine-hydrolysing): NLX30_00365, guaA (NLX30_11615). Alternatively: ATP + Xanthosine 5'-phosphate + L-Glutamine + H2O <=> AMP + Diphosphate + GMP + L-Glutamate (R01231, EC 6.3.5.2). Catalysed by GMP synthase (glutamine-hydrolysing): NLX30_00365, guaA.
Step 3: GMP <=> GDP. ATP + GMP <=> ADP + GDP (R00332, EC 2.7.4.8). Catalysed by guanylate kinase: gmk (NLX30_04940).
Step 4: GDP <=> GTP. ATP + GDP <=> ADP + GTP (R00330, EC 2.7.4.6). Catalysed by nucleoside-diphosphate kinase: ndk.

Pyrimidine ribonucleotide biosynthesis, UMP => UDP/UTP,CDP/CTP (module M00052, complete in this genome):
Step 1: UMP <=> UDP. ATP + UMP <=> ADP + UDP (R00158, EC 2.7.4.22). Catalysed by uridylate kinase: pyrH (NLX30_11760).
Step 2: UDP <=> UTP. ATP + UDP <=> ADP + UTP (R00156, EC 2.7.4.6). Catalysed by nucleoside-diphosphate kinase: ndk.
Step 3: UTP <=> CTP. ATP + UTP + Ammonia <=> ADP + Orthophosphate + CTP (R00571, EC 6.3.4.2). Catalysed by CTP synthase: NLX30_12345. Alternatively: ATP + UTP + L-Glutamine + H2O <=> ADP + Orthophosphate + CTP + L-Glutamate (R00573, EC 6.3.4.2). Catalysed by CTP synthase: NLX30_12345.
Step 4: CTP <=> CDP. ATP + CDP <=> ADP + CTP (R00570, EC 2.7.4.6). Catalysed by nucleoside-diphosphate kinase: ndk.

ADP-LDmanHep biosynthesis, sedoheptulose-7P => ADP-LDmanHep (module M00064, complete in this genome):
Step 1: Sedoheptulose 7-phosphate <=> D-glycero-beta-D-manno-Heptose 7-phosphate (R05645, EC 5.3.1.28). Catalysed by D-sedoheptulose 7-phosphate isomerase: NLX30_01190, NLX30_31960.
Step 2: D-glycero-beta-D-manno-Heptose 7-phosphate <=> D-glycero-beta-D-manno-Heptose 1,7-bisphosphate. ATP + D-glycero-beta-D-manno-Heptose 7-phosphate <=> ADP + D-glycero-beta-D-manno-Heptose 1,7-bisphosphate (R05646, EC 2.7.1.167). Catalysed by D-glycero-beta-D-manno-heptose-7-phosphate kinase: rfaE1 (NLX30_05355).
Step 3: D-glycero-beta-D-manno-Heptose 1,7-bisphosphate <=> D-glycero-beta-D-manno-Heptose 1-phosphate. D-glycero-beta-D-manno-Heptose 1,7-bisphosphate + H2O <=> D-glycero-beta-D-manno-Heptose 1-phosphate + Orthophosphate (R05647, EC 3.1.3.82). Catalysed by D-glycero-D-manno-heptose 1,7-bisphosphate phosphatase: gmhB (NLX30_15700), gmhB (NLX30_31950).
